1311.983 (emmamglass/PATHGENN): Valine, leucine and isoleucine degradation
Organism: Streptococcus agalactiae
13 reactions and 5 genes.
The model file names no subsystems; reactions are grouped by the subsystem or pathway that their identifiers have in BiGG, VMH, KEGG or MetaCyc, so a group may be only a fragment of its pathway.
Identifiers like sag:SAG1673 are KEGG genes, often of other species, which seem to stand in for this genome's matching genes.

1. (2S,3S)-3-hydroxy-2-methylbutanoyl-CoA:NAD+ oxidoreductase, EC 1.1.1.178, 1.1.1.35
   2-methyl-3-hydroxy-butyryl-CoA + NAD ⇌ 2-Methylacetoacetyl-CoA + NADH + H+  (cytosol)
   Genes: sag:SAG1673

2. 3-Hydroxy-2-methylpropanoate:NAD+ oxidoreductase, EC 1.1.1.31, 1.1.1.35
   (2R)-3-hydroxy-2-methylpropanoate + NAD ⇌ (2S)-2-methyl-3-oxopropanoate + NADH + H+  (cytosol)
   Genes: sag:SAG1673

3. (R)-Methylmalonyl-Coa Coa-Carbonylmutase, EC 5.4.99.2
   L-methylmalonyl-CoA ⇌ Succinyl-CoA  (cytosol)
   Genes: lis:LIL_20263

4. Valine Transaminase, EC 2.6.1.42, 2.6.1.6
   L-Valine + 2-Oxoglutarate ⇌ L-Glutamate + 3-Methyl-2-oxobutanoate  (cytosol)
   Genes: sag:SAG1152

5. Isoleucine Transaminase, EC 2.6.1.42
   L-Isoleucine + 2-Oxoglutarate ⇌ L-Glutamate + 3MOP  (cytosol)
   Genes: sag:SAG1152

6. BRANCHED-CHAINAMINOTRANSFERLEU-RXN, EC 2.6.1.42, 2.6.1.6, 2.6.1.67
   L-Leucine + 2-Oxoglutarate ⇌ L-Glutamate + 4MOP  (cytosol)
   Genes: sag:SAG1152

7. 3-methyl-2-oxobutanoate dehydrogenase, 4-Methyl-2-oxopentanoate transforming, EC 1.2.4.4
   4MOP + TPP + H+ ⇌ 3-Methyl-1-hydroxybutyl-TPP + CO2  (cytosol)
   Genes: vbs:EGM51_15505

8. 3-methyl-2-oxobutanoate dehydrogenase, 3-Methyl-2-oxopentanoate transforming, EC 1.2.4.4
   3MOP + TPP + H+ ⇌ 2-Methyl-1-hydroxybutyl-TPP + CO2  (cytosol)
   Genes: vbs:EGM51_15505

9. 3-methyl-2-oxobutanoate dehydrogenase, EC 1.2.4.4
   TPP + H+ + 3-Methyl-2-oxobutanoate ⇌ CO2 + 2-Methyl-1-hydroxypropyl-TPP  (cytosol)
   Genes: vbs:EGM51_15505

10. 3-methyl-2-oxobutanoate dehydrogenase, 2-Methyl-1-hydroxypropyl-ThPP transforming, EC 1.2.4.4
   2-Methyl-1-hydroxypropyl-TPP + Lipoamide ⇌ TPP + S-(2-Methylpropionyl)-dihydrolipoamide  (cytosol)
   Genes: vbs:EGM51_15505

11. (S)-3-Hydroxyisobutyryl-CoA hydro-lyase, EC 4.2.1.17
   Methacrylyl-CoA + H2O ⇌ (S)-3-Hydroxyisobutyryl-CoA  (cytosol)
   Genes: dex:HWD60_13890

12. Enoyl-Coa Hydratase, 3-Hydroxyisovaleryl-Coa Forming, EC 4.2.1.17
   Dimethylacryloyl-CoA + H2O ⇌ 3-Hydroxyisovaleryl-CoA  (cytosol)
   Genes: dex:HWD60_13890

13. Unsaturated Acyl-Coa Hydratase, EC 4.2.1.17
   2-methyl-3-hydroxy-butyryl-CoA ⇌ Tiglyl-CoA + H2O  (cytosol)
   Genes: dex:HWD60_13890

Genes: sag:SAG1673, lis:LIL_20263, vbs:EGM51_15505, sag:SAG1152, dex:HWD60_13890